AAA041L13_SEED_model (celawson87/reverseEcology): Alanine, aspartate and glutamate metabolism
Organism: an organism or community that the file does not name
5 reactions and 7 genes.
The model file names no subsystems; reactions are grouped by the subsystem or pathway that their identifiers have in BiGG, VMH, KEGG or MetaCyc, so a group may be only a fragment of its pathway.

reaction | equation | compartment | EC | gene rule | PMID
rxn00187_c0: L-Glutamate:ammonia ligase (ADP-forming) | ATP + NH3 + L-Glutamate → H+ + Phosphate + L-Glutamine + ADP | cytosol_0 | 6.3.1.2 | kb|g.261700.CDS.228 or kb|g.261700.CDS.393 | -
rxn00085_c0: L-Glutamate:NADP+ oxidoreductase (transaminating) | NADP + 2 L-Glutamate ⇌ H+ + 2-Oxoglutarate + L-Glutamine + NADPH | cytosol_0 | 1.4.1.13 | kb|g.261700.CDS.127 and kb|g.261700.CDS.126 | -
rxn01434_c0: L-Citrulline:L-aspartate ligase (AMP-forming) | ATP + L-Aspartate + Citrulline ⇌ AMP + L-Argininosuccinate + PPi | cytosol_0 | 6.3.4.5 | kb|g.261700.CDS.77 | -
rxn00802_c0: N-(L-Argininosuccinate) arginie-lyase | L-Argininosuccinate ⇌ Fumarate + L-Arginine | cytosol_0 | 4.3.2.1 | kb|g.261700.CDS.620 | -
rxn00278_c0: L-Alanine:NAD+ oxidoreductase (deaminating) | H2O + NAD + L-Alanine ⇌ H+ + Pyruvate + NH3 + NADH | cytosol_0 | 1.4.1.1 | kb|g.261700.CDS.610 | -